Fructose and mannose metabolism in Tannerella forsythia 92A2
Subsystem of 203275.8 (emmamglass/ProbioticsAndWomensHealth), a genome-scale metabolic model of Tannerella forsythia 92A2. It holds 15 reactions and 23 genes.
The model file names no subsystems; reactions are grouped by the subsystem or pathway that their identifiers have in BiGG, VMH, KEGG or MetaCyc, so a group may be only a fragment of its pathway.
Identifiers like tfo:BFO_1882 are KEGG genes, often of other species, which seem to stand in for this genome's matching genes.

1. D-Mannose 6-phosphate 1,6-phosphomutase, EC 5.4.2.8
   D-Mannose1-phosphate <=> D-mannose-6-phosphate  (cytosol)
   Genes: tfo:BFO_1882

2. D-mannose-6-phosphate aldose-ketose-isomerase, EC 5.3.1.8
   D-mannose-6-phosphate <=> 6-O-phosphonato-beta-D-fructofuranose  (cytosol)
   Genes: tfo:BFO_0973 or boo:E2K80_17080 or tfo:BFO_0815

3. ATP:D-fructose 6-phosphotransferase, EC 2.7.1.1, 2.7.1.4
   D-Fructose + ATP <=> ADP + H+ + 6-O-phosphonato-beta-D-fructofuranose  (cytosol)
   Genes: bme:BMEI1779 or bzg:C4H11_04880 or tfo:BFO_1036

4. Diphosphate:Beta-D-Fructose-6-Phosphate 1-Phosphotransferase, EC 2.7.1.90
   PPi + 6-O-phosphonato-beta-D-fructofuranose <=> Phosphate + H+ + 1,6-di-O-phosphonato-beta-D-fructofuranose  (cytosol)
   Genes: tfo:BFO_1095 or tfo:BFO_0230

5. D-Fructose 1-phosphate D-glyceraldehyde-3-phosphate-lyase, EC 4.1.2.13
   D-fructose-1-phosphate <=> D-Glyceraldehyde + Glycerone-phosphate  (cytosol)
   Genes: tfo:BFO_3329

6. L-Rhamnulose-1-phosphate lactaldehyde-lyase, EC 4.1.2.19
   L-Rhamnulose 1-phosphate <=> L-Lactaldehyde + Glycerone-phosphate  (cytosol)
   Genes: tfo:BFO_0214

7. alpha-D-Glucose aldose-ketose-isomerase, EC 5.3.1.5
   ALPHA-D-GLUCOSE <=> D-Fructose  (cytosol)
   Genes: tfo:BFO_2807

8. beta-D-Fructan fructohydrolase, EC 3.2.1.80
   Levan + H2O <=> D-Fructose  (cytosol)
   Genes: marf:CJ739_2575

9. Mannose-1-Phosphate Guanylyltransferase, EC 2.7.7.13
   GTP + D-Mannose1-phosphate => PPi + GDP-mannose  (cytosol)
   Genes: boo:E2K80_17080 or tte:TTE0065 or pbt:ING2E5B_2382 or tfo:BFO_2944

10. GDP-D-mannose 4,6-dehydratase, EC 4.2.1.47
   GDP-mannose => H2O + GDP-4-dehydro-D-rhamnose  (cytosol)
   Genes: tfo:BFO_3084

11. GDP-L-fucose synthase, EC 1.1.1.271
   GDP-4-dehydro-D-rhamnose + NADPH + H+ <=> GDP-L-fucose + NADP  (cytosol)
   Genes: tfo:BFO_3081

12. D-Allose-6-Phosphate Aldose-Ketose-Isomerase, EC 5.3.1.-
   D-Allose 6-phosphate <=> Allulose 6-phosphate  (cytosol)
   Genes: pcay:FRD00_24375 or tfo:BFO_0411

13. L-Fucose Aldose-Ketose-Isomerase, EC 5.3.1.25, 5.3.1.3
   L-Fucose <=> L-Fuculose  (cytosol)
   Genes: tfo:BFO_0306

14. L-Rhamnose ketol-isomerase, EC 5.3.1.14
   alpha-L-Rhamnose <=> L-Rhamnulose  (cytosol)
   Genes: tfo:BFO_0216

15. ATP:L-rhamnulose 1-phosphotransferase, EC 2.7.1.5
   L-Rhamnulose + ATP <=> L-Rhamnulose 1-phosphate + ADP + H+  (cytosol)
   Genes: tfo:BFO_0217